Fructose and mannose metabolism in Escherichia coli KTE7
Subsystem of AGORA2 Escherichia coli KTE7, a genome-scale metabolic model of Escherichia coli KTE7, version 2.01. It holds 29 reactions and 57 genes.

1. alpha-D-mannosyl-3-phosphoglycerate phosphohydrolase (AMPGPH)
   2-(alpha-D-Mannosyl)-3-phosphoglycerate + Water <-> proton + 2(alpha-D-Mannosyl)-D-glycerate + hydrogenphosphate  (cytosol)
   Genes: WP_000213425.1

2. D-Fructose 2-phosphate phosphatase (DF2PP)
   beta-D-Fructose 2-phosphate + Water <-> D-Fructose + proton + hydrogenphosphate  (cytosol)
   Genes: WP_001298457.1

3. Hexokinase (D-Fructose:ATP) (HEX7), EC 2.7.1.1, 2.7.1.4
   ATP + D-Fructose -> ADP + D-Fructose 6-phosphate + proton  (cytosol)

4. ADP:D-fructose-6-phosphate 1-phosphotransferase (ADP1P)
   ADP + D-Fructose 6-phosphate <-> AMP + D-Fructose 1,6-bisphosphate + proton  (cytosol)
   Genes: WP_001363089.1 or WP_001361088.1 or WAW_RS01410

5. mannitol-1-phosphate 5-dehydrogenase (M1PD), EC 1.1.1.17
   D-Mannitol 1-phosphate + Nicotinamide adenine dinucleotide <-> D-Fructose 6-phosphate + proton + Nicotinamide adenine dinucleotide - reduced  (cytosol)
   Genes: (WP_071526771.1 or WP_001363068.1 or WAW_RS02165 or WP_071524622.1) or (WP_001363068.1 or WP_071526771.1 or WP_071524622.1 or WAW_RS02165)

6. Mannose-6-Phosphate Isomerase (MAN6PI), EC 5.3.1.8
   D-Mannose 6-phosphate <-> D-Fructose 6-phosphate  (cytosol)
   Genes: WP_001170646.1 or WAW_RS13400 or WAW_RS10895

7. sorbitol-6-phosphate dehydrogenase (SBTPD), EC 1.1.1.140
   Nicotinamide adenine dinucleotide + D-Sorbitol 6-phosphate <-> D-Fructose 6-phosphate + proton + Nicotinamide adenine dinucleotide - reduced  (cytosol)
   Genes: (WAW_RS24740 or WAW_RS07050 or WP_001195435.1) or (WAW_RS07050 or WP_001195435.1 or WAW_RS24740)

8. Ketohexokinase (KHK), EC 2.7.1.3
   ATP + D-Fructose -> ADP + D-Fructose 1-phosphate + proton  (cytosol)
   Genes: WAW_RS00245

9. D-Fructose 1-Phosphate D-Glyceraldehyde-3-Phosphate-Lyase (FBA2), EC 4.1.2.13
   D-Fructose 1-phosphate <-> Dihydroxyacetone phosphate + D-Glyceraldehyde  (cytosol)
   Genes: WAW_RS05920 or WP_000440772.1

10. L-fuculose 1-phosphate aldolase (FCLPA), EC 4.1.2.17
   L-Fuculose 1-phosphate <-> Dihydroxyacetone phosphate + (S)-lactaldehyde  (cytosol)
   Genes: (WAW_RS06580 or WAW_RS22905) or WAW_RS04500

11. Rhamnulose-1-phosphate aldolase (RMPA), EC 4.1.2.19
   L-Rhamnulose 1-phosphate <-> Dihydroxyacetone phosphate + (S)-lactaldehyde  (cytosol)
   Genes: WP_001179744.1 or WAW_RS00635

12. Triokinase (TRIOK), EC 2.7.1.28
   ATP + D-Glyceraldehyde -> ADP + Glyceraldehyde 3-phosphate + proton  (cytosol)
   Genes: WAW_RS19690 or WP_001331490.1

13. xylose isomerase (XYLI2), EC 5.3.1.5
   D-glucose <-> D-Fructose  (cytosol)
   Genes: (WP_001149592.1 or WAW_RS02310) or (WAW_RS24715 or WP_000789981.1)

14. ATP:erythritol 4-phosphotransferase (ETLPT)
   ATP + Erythritol <-> ADP + D-Erythritol 4-phosphate  (cytosol)
   Genes: WP_000136788.1 or WAW_RS00520

15. Fructose-2, 6-Bisphosphate 2-Phosphatase (FBP26), EC 3.1.3.46
   beta-D-fructofuranose 2,6-bisphosphate(4-) + Water -> D-Fructose 6-phosphate + hydrogenphosphate  (cytosol)
   Genes: WAW_RS00435 or WAW_RS00425 or WAW_RS19860 or WAW_RS00440

16. L-fucose isomerase (FCI), EC 5.3.1.25
   L-fucose <-> L-fuculose  (cytosol)
   Genes: WP_000724161.1 or WAW_RS06570

17. L-fuculokinase (FCLK), EC 2.7.1.51
   ATP + L-fuculose -> ADP + L-Fuculose 1-phosphate + proton  (cytosol)
   Genes: (WAW_RS06565 or WP_000808350.1) or WP_001171671.1

18. Fucokinase (FK), EC 2.7.1.52
   ATP + L-fucose -> ADP + L-Fucose 1-phosphate + proton  (cytosol)
   Genes: WP_000091263.1 or WAW_RS10105

19. Hexokinase (D-Mannose:ATP) (HEX4), EC 2.7.1.1, 2.7.1.7
   ATP + D-Mannose -> ADP + proton + D-Mannose 6-phosphate  (cytosol)

20. Phosphomannomutase (PMANM), EC 5.4.2.8
   D-Mannose 1-phosphate <-> D-Mannose 6-phosphate  (cytosol)
   Genes: WAW_RS10900

21. Mannose-1-Phosphate Guanylyltransferase (GDP) (MAN1PT2), EC 2.7.7.22
   GDP + proton + D-Mannose 1-phosphate -> GDP-alpha-D-mannose(2-) + hydrogenphosphate  (cytosol)
   Genes: WAW_RS10895 or WAW_RS10895

22. GDP-D-Mannose Dehydratase (GMAND), EC 4.2.1.47
   GDP-alpha-D-mannose(2-) -> GDP-4-dehydro-6-deoxy-alpha-D-mannose(2-) + Water  (cytosol)
   Genes: WAW_RS10875 or WP_000048190.1

23. GDP-L-Fucose Synthase (GFUCS), EC 1.1.1.271
   GDP-4-dehydro-6-deoxy-alpha-D-mannose(2-) + proton + Nicotinamide adenine dinucleotide phosphate - reduced -> GDP-L-fucose(2-) + Nicotinamide adenine dinucleotide phosphate  (cytosol)
   Genes: WAW_RS10880

24. Alpha-galactosidase (EC 3.2.1.22) (MANA4)
   Water + mannotriose (beta-1,4) <-> D-Galactose + Melibiose  (cytosol)
   Genes: WAW_RS24140

25. mannitol 1 phosphatase (MNLP)
   Water + D-Mannitol 1-phosphate -> D-Mannitol + hydrogenphosphate  (cytosol)
   Genes: WAW_RS17385

26. L-rhamnose isomerase (RMI), EC 5.3.1.14
   L-Rhamnose <-> L-Rhamnulose  (cytosol)
   Genes: (WAW_RS00630 or WP_001298699.1) or (WAW_RS00630 or WP_001298699.1)

27. rhamnulokinase (RMK), EC 2.7.1.5
   ATP + L-Rhamnulose -> ADP + proton + L-Rhamnulose 1-phosphate  (cytosol)
   Genes: WP_000144110.1 or WAW_RS00625

28. salicylaldehyde:NAD+ oxidoreductase (SCALDOR)
   Water + Nicotinamide adenine dinucleotide + Salicylaldehyde <-> 2 proton + Nicotinamide adenine dinucleotide - reduced + Salicylic acid, o-Hydroxybenzoic acid  (cytosol)
   Genes: WP_001289178.1 or WP_000799949.1 or WAW_RS03010

29. L-sorbose 1-phosphate reductase (SRBL1PR), EC 1.1.1.-
   Nicotinamide adenine dinucleotide phosphate - reduced + L-Sorbose 1-phosphate <-> Nicotinamide adenine dinucleotide phosphate + D-Sorbitol 6-phosphate  (cytosol)
   Genes: WAW_RS24765 or WP_000853190.1